Glyoxylate and dicarboxylate metabolism in an organism or community that the file does not name
Subsystem of gapfilled_cpd00149_c0 (C-CoMP-STC/GEM-mit1002), a genome-scale metabolic model of an organism or community that the file does not name. It holds 14 reactions and 15 genes.
The model file names no subsystems; reactions are grouped by the subsystem or pathway that their identifiers have in BiGG, VMH, KEGG or MetaCyc, so a group may be only a fragment of its pathway.

reaction | equation | compartment | EC | gene rule | PMID
rxn01280_c0: (R)-Glycerate:NAD+ oxidoreductase | NAD + Glycerate <=> NADH + H+ + Tartronate semialdehyde | cytosol | 1.1.1.60 | 1897 | -
rxn01015_c0: hydroxypyruvate aldose-ketose-isomerase | Hydroxypyruvate <=> Tartronate semialdehyde | cytosol | 5.3.1.22 | 354 | -
rxn01281_c0: (R)-Glycerate:NADP+ oxidoreductase | NADP + Glycerate <=> NADPH + H+ + Tartronate semialdehyde | cytosol | 1.1.1.60 | 1897 | -
rxn00336_c0: isocitrate glyoxylate-lyase (succinate-forming) | Isocitrate <=> Succinate + Glyoxalate | cytosol | 4.1.3.1 | 2733 | -
rxn00328_c0: 4-hydroxy-2-oxoglutarate glyoxylate-lyase (pyruvate-forming) | 4-Hydroxy-2-oxoglutarate <=> Pyruvate + Glyoxalate | cytosol | 4.1.3.16, 4.1.3.42 | (2320 or 2349) and (2320 or 2349) | -
rxn00512_c0: Glycolate:NAD+ oxidoreductase | NAD + Glycolate <=> NADH + Glyoxalate + H+ | cytosol | 1.1.1.26, 1.1.1.29, 1.1.99.14 | - | -
rxn00324_c0: Glycolate:NADP+ oxidoreductase | NADP + Glycolate <=> NADPH + Glyoxalate + H+ | cytosol | 1.1.1.26, 1.1.1.79 | - | -
rxn00006_c0: hydrogen-peroxide:hydrogen-peroxide oxidoreductase | 2 H2O + O2 => 2 H2O2 | cytosol | 1.11.1.21, 1.11.1.6 | 3418 or 447 or 2381 or 3236 or 2428 | -
rxn00691_c0: 10-Formyltetrahydrofolate amidohydrolase | H2O + 10-Formyltetrahydrofolate => Formate + H+ + Tetrahydrofolate | cytosol | 3.5.1.10 | 387 | -
rxn00371_c0: Formate:NAD+ oxidoreductase | NAD + Formate => NADH + CO2 | cytosol | 1.17.1.9, 1.2.1.2 | 1644 | -
rxn00908_c0: glycine synthase | NAD + Glycine + Tetrahydrofolate <=> NADH + CO2 + NH3 + 5-10-Methylenetetrahydrofolate | cytosol | 1.4.4.2, 1.8.1.4, 2.1.2.10 | - | -
rxn12822_c0: L-Glutamate:ferredoxin oxidoreductase (transaminating) | 2 L-Glutamate + 2 Oxidizedferredoxin <=> 2-Oxoglutarate + L-Glutamine + 2 H+ + 2 Reducedferredoxin | cytosol | 1.4.7.1 | 2045 | -
rxn00980_c0: 2-Phosphoglycolate phosphohydrolase | H2O + 2-Phosphoglycolate => Phosphate + Glycolate | cytosol | 3.1.3.18 | 2146 or 1657 | -
rxn00979_c0: glycolaldehyde:NAD+ oxidoreductase | H2O + NAD + Glycolaldehyde => NADH + 2 H+ + Glycolate | cytosol | 1.2.1.21 | - | -